Organism: Rattus norvegicus
Category: Metabolic

Reactions
1. NADH + Dihydroxyacetone phosphate + Hydrogen Ion => NAD + Glycerol 3-phosphate; catalyst: Glycerol-3-phosphate dehydrogenase [NAD(+)], cytoplasmic (Gpd1l)
2. Palmitoleyl-CoA + Glycerol 3-phosphate => Coenzyme A + LPA(16:1(9Z)/0:0); catalyst: Glycerol-3-phosphate acyltransferase 2, mitochondrial (Gpat2)
3. Transport: LPA(16:1(9Z)/0:0) [Mitochondrial Outer Membrane] => LPA(16:1(9Z)/0:0) [Endoplasmic Reticulum Membrane]
4. LPA(16:1(9Z)/0:0) + Palmitoleyl-CoA => Coenzyme A + PA(16:1(9Z)/16:1(9Z)); catalyst: 1-acylglycerol-3-phosphate O-acyltransferase 1
5. Water + PA(16:1(9Z)/16:1(9Z)) => DG(16:1(9Z)/16:1(9Z)/0:0) + Phosphate; catalyst: Lipin 2
6. DG(16:1(9Z)/16:1(9Z)/0:0) + gamma-Linolenoyl-CoA => Coenzyme A + TG(16:1(9Z)/16:1(9Z)/18:3(6Z,9Z,12Z)); catalyst: Diacylglycerol O-acyltransferase (Dgat1)

Linked pathways
Glycolysis via Dihydroxyacetone phosphate

Proteins
Glycerol-3-phosphate dehydrogenase [NAD(+)] (Gpd1l, D3ZAP9); Glycerol-3-phosphate acyltransferase 2, mitochondrial (Gpat2, D3ZI76); 1-acylglycerol-3-phosphate O-acyltransferase 1; Lipin 2; Diacylglycerol O-acyltransferase 1 (Dgat1, Q9ERM3)

Metabolites
Coenzyme A; DG(16:1(9Z)/16:1(9Z)/0:0); Dihydroxyacetone phosphate; Glycerol 3-phosphate; Hydrogen Ion; LPA(16:1(9Z)/0:0); NAD; NADH; PA(16:1(9Z)/16:1(9Z)); Palmitoleyl-CoA; Phosphate; TG(16:1(9Z)/16:1(9Z)/18:3(6Z,9Z,12Z)); Water; gamma-Linolenoyl-CoA

Summary
A triglyceride (TG, triacylglycerol, TAG, or triacylglyceride) is an ester derived from glycerol and three fatty acids. Triglycerides are the main constituents of body fat in humans and other animals, as well as vegetable fat. They are also present in the blood to enable the bidirectional transference of adipose fat and blood glucose from the liver, and are a major component of human skin oils (Wikipedia). De novo biosynthesis of triglycerides is also known as the phosphatidic acid pathway, and it is mainly associated with the liver and adipose tissue. All membrane-localized enzymes are coloured dark green in the image. First, dihydroxyacetone phosphate (or glycerone phosphate) from glycolysis is used by the cytosolic enzyme glycerol-3-phosphate dehydrogenase [NAD(+)] to synthesize sn-glycerol 3-phosphate. Second, the mitochondrial outer membrane enzyme glycerol-3-phosphate acyltransferase esterifies an acyl-group to the sn-1 position of sn-glycerol 3-phosphate to form 1-acyl-sn-glycerol 3-phosphate (lysophosphatidic acid or LPA). The next three steps are localized to the endoplasmic reticulum membrane. The enzyme 1-acyl-sn-glycerol-3-phosphate acyltransferase converts LPA into phosphatidic acid (1,2-diacyl-sn-glycerol 3-phosphate) by esterifying an acyl-group to the sn-2 position of the glycerol backbone. Next, magnesium-dependent phosphatidate phosphatase catalyzes the conversion of phosphatidic acid into diacylglycerol. Last, the enzyme diacylglycerol O-acyltransferase synthesizes triacylglycerol from diacylglycerol and a fatty acyl-CoA.

Pathway: De Novo Triacylglycerol Biosynthesis TG(16:1(9Z)/16:1(9Z)/18:3(6Z,9Z,12Z)) (SMP0089490, PW090510)